One subsystem of Path2Models BMID000000142696, a genome-scale metabolic model of Candidatus Carsonella ruddii CS isolate Thao2000: 2 reactions and 2 genes.
The model assigns no subsystems; reactions are grouped by the KEGG pathway of their KEGG reaction, so a group may be only a fragment of its pathway. Arrows are two-way because the pipeline did not curate directions.

- ADP + phosphate + succinyl-CoA(5-) ⇌ CoA + succinate(2-) + ATP in the intracellular. Succinate:CoA ligase (ADP-forming) (EC 6.2.1.4, 6.2.1.5), encoded by A33Y_0128 or A33Y_0129. KEGG R00405.
- H(+) + CoA + succinate(2-) + GTP ⇌ GDP(2-) + phosphate + succinyl-CoA(5-) in the intracellular. Succinate:CoA ligase (GDP-forming) (EC 6.2.1.4), encoded by A33Y_0128 or A33Y_0129. KEGG R00432.

Subsystem: Propanoate metabolism